Shewanella_sp_S7_bc7_testmultiplegenomes (TheMEMOLab/SalmonMicrobialGenomeAtlas_SMGA): Pyrimidine synthesis
Organism: Shewanella sp. S7
20 reactions and 9 genes.

1. Carbamoyl-Phosphate Synthase (Glutamine-Hydrolysing), EC 6.3.5.5
   2 ATP + L-glutamine + H2O + Bicarbonate → 2 ADP + Carbamoyl phosphate + L-glutamate + 2 H+ + phosphate  (cytosol)
   Genes: Shewanella_sp._S7_bc7__testmultiplegenomes.RAST.CDS.1548 and Shewanella_sp._S7_bc7__testmultiplegenomes.RAST.CDS.1549

2. aspartate carbamoyltransferase, EC 2.1.3.2
   L-aspartate + Carbamoyl phosphate → N-Carbamoyl-L-aspartate + H+ + phosphate  (cytosol)
   Genes: Shewanella_sp._S7_bc7__testmultiplegenomes.RAST.CDS.3842

3. Dihydroorotase, EC 3.5.2.3
   (S)-dihydroorotate + H2O ⇌ N-Carbamoyl-L-aspartate + H+  (cytosol)
   Genes: Shewanella_sp._S7_bc7__testmultiplegenomes.RAST.CDS.1590

4. CTP Synthase (Glutamine), EC 6.3.4.2
   ATP + L-glutamine + H2O + UTP → ADP + CTP + L-glutamate + 2 H+ + phosphate  (cytosol)
   Genes: Shewanella_sp._S7_bc7__testmultiplegenomes.RAST.CDS.1269

5. dihydoorotic acid dehydrogenase (quinone8)
   (S)-dihydroorotate + Ubiquinone-8 → Orotate + Ubiquinol-8  (cytosol)
   Genes: Shewanella_sp._S7_bc7__testmultiplegenomes.RAST.CDS.532

6. Orotidine-5-phosphate pyrophosphate phosphoribosyltransferase
   Orotate + 5-Phospho-alpha-D-ribose 1-diphosphate → Orotidine 5-phosphate + Diphosphate  (cytosol)
   Genes: Shewanella_sp._S7_bc7__testmultiplegenomes.RAST.CDS.2992

7. Orotidine-5-Phosphate Decarboxylase, EC 4.1.1.23
   H+ + Orotidine 5-phosphate → CO2 + UMP  (cytosol)
   Genes: Shewanella_sp._S7_bc7__testmultiplegenomes.RAST.CDS.396

8. dihydroorotic acid (menaquinone-8)
   (S)-dihydroorotate + Menaquinone 8 → Menaquinol 8 + Orotate  (cytosol)
   Genes: Shewanella_sp._S7_bc7__testmultiplegenomes.RAST.CDS.532

9. cytidine kinase (dCTP:Cytidine)
   Cytidine + dCTP → CMP + dCDP + H+  (cytosol)
   Genes: Shewanella_sp._S7_bc7__testmultiplegenomes.RAST.CDS.556

10. cytidine kinase (dUTP:Cytidine)
   Cytidine + dUTP → CMP + dUDP + H+  (cytosol)
   Genes: Shewanella_sp._S7_bc7__testmultiplegenomes.RAST.CDS.556

11. cytidine kinase (dATP:Cytidine)
   Cytidine + dATP → CMP + dADP + H+  (cytosol)
   Genes: Shewanella_sp._S7_bc7__testmultiplegenomes.RAST.CDS.556

12. cytidine kinase (dGTP:Cytidine)
   Cytidine + dGTP → CMP + dGDP + H+  (cytosol)
   Genes: Shewanella_sp._S7_bc7__testmultiplegenomes.RAST.CDS.556

13. cytidine kinase (dTTP:Cytidine)
   Cytidine + dTTP → CMP + dTDP + H+  (cytosol)
   Genes: Shewanella_sp._S7_bc7__testmultiplegenomes.RAST.CDS.556

14. uridine kinase (ITP:Uridine), EC 2.7.1.48
   ITP(3-) + Uridine → H+ + IDP(3-) + UMP  (cytosol)
   Genes: Shewanella_sp._S7_bc7__testmultiplegenomes.RAST.CDS.556

15. uridine kinase (UTP:Uridine)
   Uridine + UTP → H+ + UDP + UMP  (cytosol)
   Genes: Shewanella_sp._S7_bc7__testmultiplegenomes.RAST.CDS.556

16. uridine kinase (dCTP:Uridine)
   dCTP + Uridine → dCDP + H+ + UMP  (cytosol)
   Genes: Shewanella_sp._S7_bc7__testmultiplegenomes.RAST.CDS.556

17. uridine kinase (dUTP:Uridine)
   dUTP + Uridine → dUDP + H+ + UMP  (cytosol)
   Genes: Shewanella_sp._S7_bc7__testmultiplegenomes.RAST.CDS.556

18. uridine kinase (dATP:Uridine)
   dATP + Uridine → dADP + H+ + UMP  (cytosol)
   Genes: Shewanella_sp._S7_bc7__testmultiplegenomes.RAST.CDS.556

19. uridine kinase (dGTP:Uridine)
   dGTP + Uridine → dGDP + H+ + UMP  (cytosol)
   Genes: Shewanella_sp._S7_bc7__testmultiplegenomes.RAST.CDS.556

20. uridine kinase (dTTP:Uridine)
   dTTP + Uridine → dTDP + H+ + UMP  (cytosol)
   Genes: Shewanella_sp._S7_bc7__testmultiplegenomes.RAST.CDS.556